Pathway: Metabolic pathways - Molossus molossus (Pallas's mastiff bat) (part 9 of 15)
KEGG pathway mmf01100
Organism: Molossus molossus (Pallas's mastiff bat) (Eukaryotes > Animals > Mammals > Chiroptera)
The steps and any description are KEGG's general ones. This genome's genes are matched to them by orthology.

Further reactions
Phosphatidylcholine <=> Phosphatidylserine. Phosphatidylcholine + L-Serine <=> Phosphatidylserine + Choline (R07377). Catalysed by phosphatidylserine synthase 1: PTDSS1 (118631587).
(9Z,12Z,15Z)-Octadecatrienoic acid <=> Phosphatidylcholine. Phosphatidylcholine + H2O <=> 2-Acyl-sn-glycero-3-phosphocholine + (9Z,12Z,15Z)-Octadecatrienoic acid (R07860, EC 3.1.1.32). Catalysed by HRAS-like suppressor 3: PLAAT2, 118628214.
Phenylpyruvate <=> 2-Hydroxyphenylacetate. Phenylpyruvate + Oxygen <=> 2-Hydroxyphenylacetate + CO2 (R01372, EC 1.13.11.27). Catalysed by 4-hydroxyphenylpyruvate dioxygenase: HPD.
Phenylpyruvate <=> 2-Hydroxy-3-phenylpropenoate (R01378, EC 5.3.2.1). Catalysed by phenylpyruvate tautomerase: MIF (118640060).
L-Phenylalanine <=> Phenylpyruvate. L-Phenylalanine + H2O + Oxygen <=> Phenylpyruvate + Ammonia + Hydrogen peroxide (R00689, EC 1.4.3.2). Catalysed by L-amino-acid oxidase: IL4I1.
Phenylacetic acid <=> Phenylacetaldehyde. Phenylacetaldehyde + NAD+ + H2O <=> Phenylacetic acid + NADH + H+ (R02536, EC 1.2.1.5). Catalysed by aldehyde dehydrogenase (NAD(P)+): ALDH3B1, 118628027, ALDH3A1.
Phenylacetic acid <=> Phenylacetaldehyde. Phenylacetaldehyde + NADP+ + H2O <=> Phenylacetic acid + NADPH + H+ (R02537, EC 1.2.1.5). Catalysed by aldehyde dehydrogenase (NAD(P)+): ALDH3B1, 118628027, ALDH3A1.
3-Fumarylpyruvate <=> Fumarate + Pyruvate. 3-Fumarylpyruvate + H2O <=> Fumarate + Pyruvate (R01085, EC 3.7.1.5). Catalysed by acylpyruvate hydrolase: FAHD1 (118642509).
Gentisate aldehyde <=> 2,5-Dihydroxybenzoate. 2,5-Dihydroxybenzoate + Hydrogen peroxide <=> Gentisate aldehyde + Oxygen + H2O (R02657, EC 1.2.3.1). Catalysed by aldehyde oxidase: 118624997, 118624998, 118625352.
L-Phenylalanine <=> Phenethylamine. L-Phenylalanine <=> Phenethylamine + CO2 (R00699, EC 4.1.1.28). Catalysed by aromatic-L-amino-acid/L-tryptophan decarboxylase: DDC.
L-Phenylalanine <=> L-Tyrosine. Tetrahydrobiopterin + L-Phenylalanine + Oxygen <=> Dihydrobiopterin + L-Tyrosine + H2O (R01795, EC 1.14.16.1). Catalysed by phenylalanine-4-hydroxylase: PAH (118623962).
L-Tyrosine + 3,4-Dihydroxy-L-phenylalanine <=> Dopaquinone. 3,4-Dihydroxy-L-phenylalanine + L-Tyrosine + Oxygen <=> Dopaquinone + 3,4-Dihydroxy-L-phenylalanine + H2O (R02078, EC 1.14.18.1). Catalysed by tyrosinase: TYR.
3-(4-Hydroxyphenyl)pyruvate <=> 2-Hydroxy-3-(4-hydroxyphenyl)propenoate (R03342, EC 5.3.2.1). Catalysed by phenylpyruvate tautomerase: MIF.
4-Hydroxyphenylacetaldehyde <=> 4-Hydroxyphenylacetate. 4-Hydroxyphenylacetaldehyde + NAD+ + H2O <=> 4-Hydroxyphenylacetate + NADH + H+ (R02695, EC 1.2.1.5). Catalysed by aldehyde dehydrogenase (NAD(P)+): ALDH3B1, 118628027, ALDH3A1.
4-Hydroxyphenylacetaldehyde <=> 4-Hydroxyphenylacetate. 4-Hydroxyphenylacetaldehyde + NADP+ + H2O <=> 4-Hydroxyphenylacetate + NADPH + H+ (R02697, EC 1.2.1.5). Catalysed by aldehyde dehydrogenase (NAD(P)+): ALDH3B1, 118628027, ALDH3A1.
Mandelonitrile <=> Prunasin. Prunasin + H2O <=> Mandelonitrile + D-Glucose (R02558, EC 3.2.1.21). Catalysed by beta-glucosidase: 118636952.
Prunasin <=> Amygdalin. Prunasin + D-Glucose <=> Amygdalin + H2O (R02985, EC 3.2.1.21). Catalysed by beta-glucosidase: 118636952.
Quercetin <=> Isoquercitrin. Isoquercitrin + H2O <=> Quercetin + beta-D-Glucose (R13065, EC 3.2.1.21). Catalysed by beta-glucosidase: 118636952.
4-Coumaryl alcohol <=> p-Hydroxyphenyl lignin (R04007, EC 1.11.1.7). Catalysed by peroxiredoxin 6: PRDX6 (118637347).
Coniferyl alcohol <=> Guaiacyl lignin (R02596, EC 1.11.1.7). Catalysed by peroxiredoxin 6: PRDX6.
Sinapyl alcohol <=> Syringyl lignin (R03919, EC 1.11.1.7). Catalysed by peroxiredoxin 6: PRDX6.
cis-Aconitate <=> Itaconate. cis-Aconitate <=> Itaconate + CO2 (R02243, EC 4.1.1.6). Catalysed by aconitate decarboxylase: ACOD1 (118622202).
Citrate <=> beta-Citryl-L-glutamate. ATP + Citrate + L-Glutamate <=> ADP + Orthophosphate + beta-Citryl-L-glutamate (R10677, EC 6.3.1.17). Catalysed by beta-citrylglutamate/N-acetylaspartylglutamate synthase: RIMKLB (118624708).
3-Phospho-D-glyceroyl phosphate <=> 2,3-Bisphospho-D-glycerate (R01662, EC 5.4.2.4). Catalysed by bisphosphoglycerate/phosphoglycerate mutase: BPGM.
2,3-Bisphospho-D-glycerate <=> 3-Phospho-D-glycerate. 2,3-Bisphospho-D-glycerate + Protein histidine <=> 3-Phospho-D-glycerate + Protein N(tau)-phospho-L-histidine (R01516, EC 5.4.2.11). Catalysed by bisphosphoglycerate/phosphoglycerate mutase: BPGM.
2,3-Bisphospho-D-glycerate <=> 2-Phospho-D-glycerate. 2,3-Bisphospho-D-glycerate + H2O <=> 2-Phospho-D-glycerate + Orthophosphate (R09532, EC 3.1.3.80). Catalysed by multiple inositol-polyphosphate phosphatase / 2,3-bisphosphoglycerate 3-phosphatase: MINPP1 (118632317).
D-Ribulose 5-phosphate <=> D-Ribulose. ATP + D-Ribulose <=> ADP + D-Ribulose 5-phosphate (R01526, EC 2.7.1.47). Catalysed by D-ribulokinase: FGGY (118627013).
GTP <=> GMP. GTP + H2O <=> GMP + Diphosphate (R00426, EC 3.6.1.9). Catalysed by ectonucleotide pyrophosphatase/phosphodiesterase family member 1/3: ENPP3, ENPP1.
GMP <=> GDP. GDP + H2O <=> GMP + Orthophosphate (R00328, EC 3.6.1.5, 3.6.1.6). Catalysed by apyrase: ENTPD8, ENTPD1, ENTPD3; ectonucleoside triphosphate diphosphohydrolase 5/6: ENTPD6 (118618731), ENTPD5 (118629033); soluble calcium-activated nucleotidase 1: CANT1 (118634515); ectonucleoside triphosphate diphosphohydrolase 4: ENTPD4 (118615174).
GDP <=> GTP. GTP + H2O <=> GDP + Orthophosphate (R00335, EC 3.6.1.5). Catalysed by apyrase: ENTPD8, ENTPD1, ENTPD3.
Guanosine 3'-diphosphate 5'-triphosphate <=> Guanosine 3',5'-bis(diphosphate). Guanosine 3'-diphosphate 5'-triphosphate + H2O <=> Guanosine 3',5'-bis(diphosphate) + Orthophosphate (R03409, EC 3.6.1.11). Catalysed by exopolyphosphatase: PRUNE1 (118637371).
Guanosine 3',5'-bis(diphosphate) <=> GDP. Guanosine 3',5'-bis(diphosphate) + H2O <=> GDP + Diphosphate (R00336, EC 3.1.7.2). Catalysed by guanosine-3',5'-bis(diphosphate) 3'-pyrophosphohydrolase: HDDC3 (118640904).
GDP <=> GTP. GTP + Pyruvate <=> GDP + Phosphoenolpyruvate (R00430, EC 2.7.1.40). Catalysed by pyruvate kinase: PKM, 118635934; pyruvate kinase isozymes R/L: PKLR.
GTP <=> 3',5'-Cyclic GMP. GTP <=> 3',5'-Cyclic GMP + Diphosphate (R00434, EC 4.6.1.1, 4.6.1.2). Catalysed by adenylate cyclase 1: ADCY1 (118620164); adenylate cyclase 2: ADCY2 (118642779); adenylate cyclase 3: ADCY3 (118630645); adenylate cyclase 4: ADCY4 (118631458); adenylate cyclase 5: ADCY5 (118617134); adenylate cyclase 6: ADCY6 (118623920); adenylate cyclase 7: ADCY7 (118639510); adenylate cyclase 8: ADCY8 (118631528); adenylate cyclase 9: ADCY9 (118642221); adenylate cyclase 10: 118621363, ADCY10 (118637012); guanylate cyclase soluble subunit alpha: GUCY1A1 (118615917), GUCY1A2 (118628194); guanylate cyclase soluble subunit beta: GUCY1B1 (118615581), 118622989; heat-stable enterotoxin receptor: GUCY2C (118624727); guanylate cyclase 2D/E: 118627780, GUCY2D (118634460); guanylate cyclase 2F: GUCY2F (118635267); atrial natriuretic peptide receptor 1: NPR1 (118637319); atrial natriuretic peptide receptor 2: NPR2 (118629513); guanylate cyclase 2G: 118632693.
3',5'-Cyclic GMP <=> GMP. 3',5'-Cyclic GMP + H2O <=> GMP (R01234, EC 3.1.4.17, 3.1.4.35). Catalysed by rod cGMP-specific 3',5'-cyclic phosphodiesterase subunit alpha: PDE6A (118615232); cGMP-inhibited 3',5'-cyclic phosphodiesterase B: PDE3B (118627525); dual 3',5'-cyclic-AMP and -GMP phosphodiesterase 11: PDE11A (118625030); calcium/calmodulin-dependent 3',5'-cyclic nucleotide phosphodiesterase: PDE1C (118619834), PDE1B (118623517), PDE1A (118625794); rod cGMP-specific 3',5'-cyclic phosphodiesterase subunit beta: PDE6B (118642399); cone cGMP-specific 3',5'-cyclic phosphodiesterase subunit alpha': PDE6C (118632174); retinal rod rhodopsin-sensitive cGMP 3',5'-cyclic phosphodiesterase subunit delta: PDE6D (118625733), 118636590; retinal rod rhodopsin-sensitive cGMP 3',5'-cyclic phosphodiesterase subunit gamma: PDE6G (118634279); retinal cone rhodopsin-sensitive cGMP 3',5'-cyclic phosphodiesterase subunit gamma: PDE6H (118624327); high affinity cGMP-specific 3',5'-cyclic phosphodiesterase 9: PDE9A (118617506); cGMP-specific 3',5'-cyclic phosphodiesterase: PDE5A (118615325); cGMP-dependent 3',5'-cyclic phosphodiesterase: PDE2A (118628174); cAMP and cAMP-inhibited cGMP 3',5'-cyclic phosphodiesterase 10: PDE10A (118621028); cGMP-inhibited 3',5'-cyclic phosphodiesterase A: PDE3A (118623983).
Guanine <=> GMP. GMP + Diphosphate <=> Guanine + 5-Phospho-alpha-D-ribose 1-diphosphate (R01229, EC 2.4.2.8). Catalysed by hypoxanthine phosphoribosyltransferase: 118634556, HPRT1 (118635708).
Xanthine <=> Xanthosine 5'-phosphate. Xanthosine 5'-phosphate + Diphosphate <=> Xanthine + 5-Phospho-alpha-D-ribose 1-diphosphate (R02142, EC 2.4.2.8). Catalysed by hypoxanthine phosphoribosyltransferase: 118634556, HPRT1.
Xanthosine 5'-phosphate <=> Xanthosine. Xanthosine 5'-phosphate + H2O <=> Xanthosine + Orthophosphate (R02719, EC 3.1.3.5). Catalysed by 5'-nucleotidase: NT5C1A, NT5C1B, NT5C2, NT5C, NT5M; 5'-nucleotidase: NT5E.
Xanthosine <=> Xanthine. Xanthosine + Orthophosphate <=> Xanthine + alpha-D-Ribose 1-phosphate (R02297, EC 2.4.2.1). Catalysed by purine-nucleoside phosphorylase: PNP.
1-Methylxanthine <=> 1,7-Dimethylxanthine. 1,7-Dimethylxanthine <=> 1-Methylxanthine (R07943, EC 1.14.14.1). Catalysed by cytochrome P450 family 1 subfamily A2: 118637248.
1,7-Dimethylxanthine <=> 5-Acetylamino-6-formylamino-3-methyluracil (R07940, EC 2.3.1.5). Catalysed by arylamine N-acetyltransferase: 118622555.
1,7-Dimethylxanthine <=> 1,7-Dimethyluric acid (R07945, EC 1.14.14.1). Catalysed by cytochrome P450 family 1 subfamily A2: 118637248.
1,7-Dimethylxanthine <=> 1,7-Dimethyluric acid. 1,7-Dimethylxanthine + Oxygen + H2O <=> 1,7-Dimethyluric acid + Hydrogen peroxide (R07977, EC 1.17.3.2). Catalysed by xanthine dehydrogenase/oxidase: XDH.
dGTP <=> dGMP. dGTP + H2O <=> dGMP + Diphosphate (R01855, EC 3.6.1.-). Catalysed by XTP/dITP diphosphohydrolase: ITPA (118618977).
Deoxyguanosine <=> dGMP. ATP + Deoxyguanosine <=> ADP + dGMP (R01967, EC 2.7.1.113). Catalysed by deoxycitidine/deoxyadenosine/deoxyguanosine kinase: DCK (118637208); deoxyguanosine kinase: DGUOK (118630920).
Deoxyguanosine <=> dGMP. dGMP + H2O <=> Deoxyguanosine + Orthophosphate (R01968, EC 3.1.3.5, 3.1.3.89). Catalysed by 5'-nucleotidase: NT5C1A, NT5C1B, NT5C2, NT5C, NT5M; 5'-deoxynucleotidase: HDDC2 (118621214); 5'-nucleotidase: NT5E.
Deoxyguanosine <=> Guanine. Deoxyguanosine + Orthophosphate <=> Guanine + 2-Deoxy-D-ribose 1-phosphate (R01969, EC 2.4.2.1). Catalysed by purine-nucleoside phosphorylase: PNP.
Dihydrofolate <=> Folate. Dihydrofolate + NAD+ <=> Folate + NADH + H+ (R02235, EC 1.5.1.3). Catalysed by dihydrofolate reductase: DHFR.
Folate <=> Tetrahydrofolate. Tetrahydrofolate + 2 NAD+ <=> Folate + 2 NADH + 2 H+ (R00937, EC 1.5.1.3). Catalysed by dihydrofolate reductase: DHFR.
Tetrahydrofolate <=> 10-Formyltetrahydrofolate. 10-Formyltetrahydrofolate + NADP+ + H2O <=> Tetrahydrofolate + CO2 + NADPH + H+ (R00941, EC 1.5.1.6). Catalysed by formyltetrahydrofolate dehydrogenase: ALDH1L1 (118618641), ALDH1L2 (118623650).
5,10-Methylenetetrahydrofolate <=> 5-Methyltetrahydrofolate. 5-Methyltetrahydrofolate + NADP+ <=> 5,10-Methylenetetrahydrofolate + NADPH + H+ (R01224, EC 1.5.1.53). Catalysed by methylenetetrahydrofolate reductase (NADPH): MTHFR (118626195).
Tetrahydrofolate <=> Folinic acid. Folinic acid + L-Glutamate <=> Tetrahydrofolate + N-Formyl-L-glutamate (R03189, EC 2.1.2.5). Catalysed by glutamate formiminotransferase / formiminotetrahydrofolate cyclodeaminase: FTCD.
Folinic acid <=> 5,10-Methenyltetrahydrofolate. ATP + Folinic acid + H+ <=> ADP + Orthophosphate + 5,10-Methenyltetrahydrofolate (R02301, EC 6.3.3.2). Catalysed by 5-formyltetrahydrofolate cyclo-ligase: 118640925.
5,10-Methenyltetrahydrofolate <=> 5-Formiminotetrahydrofolate. 5-Formiminotetrahydrofolate + H+ <=> 5,10-Methenyltetrahydrofolate + Ammonia (R02302, EC 4.3.1.4). Catalysed by glutamate formiminotransferase / formiminotetrahydrofolate cyclodeaminase: FTCD.
Tetrahydrofolate <=> 10-Formyltetrahydrofolate. L-Methionyl-tRNA + 10-Formyltetrahydrofolate <=> Tetrahydrofolate + N-Formylmethionyl-tRNA (R03940, EC 2.1.2.9). Catalysed by methionyl-tRNA formyltransferase: MTFMT (118633569).
Tetrahydrofolate <=> 5,10-Methenyltetrahydrofolate. 5'-Phosphoribosylglycinamide + 5,10-Methenyltetrahydrofolate + H2O <=> 5'-Phosphoribosyl-N-formylglycinamide + Tetrahydrofolate (R04326, EC 2.1.2.2). Catalysed by phosphoribosylamine--glycine ligase / phosphoribosylglycinamide formyltransferase / phosphoribosylformylglycinamidine cyclo-ligase: GART.
Folate <=> Tetrahydrofolate. Tetrahydrofolate + 2 NADP+ <=> Folate + 2 NADPH + 2 H+ (R00940, EC 1.5.1.3). Catalysed by dihydrofolate reductase: DHFR.
Dihydrofolate <=> Folate. Dihydrofolate + NADP+ <=> Folate + NADPH + H+ (R02236, EC 1.5.1.3). Catalysed by dihydrofolate reductase: DHFR.
L-Methionine <=> 4-Methylthio-2-oxobutanoic acid. L-Methionine + H2O + Oxygen <=> 4-Methylthio-2-oxobutanoic acid + Ammonia + Hydrogen peroxide (R00648, EC 1.4.3.2). Catalysed by L-amino-acid oxidase: IL4I1.
Methanethiol <=> Hydrogen sulfide. Methanethiol + Oxygen + H2O <=> Hydrogen sulfide + Formaldehyde + Hydrogen peroxide (R01851, EC 1.8.3.4). Catalysed by methanethiol oxidase: SELENBP1 (118636953).
Thiosulfate <=> Sulfite. Thiosulfate + Cyanide ion <=> Sulfite + Thiocyanate (R01931, EC 2.8.1.1). Catalysed by thiosulfate/3-mercaptopyruvate sulfurtransferase: TST, MPST.
ADP <=> AMP. ADP + H2O <=> AMP + Orthophosphate (R00122, EC 3.6.1.5). Catalysed by apyrase: ENTPD8, ENTPD1, ENTPD3.
AMP <=> Adenosine. ATP + Adenosine <=> ADP + AMP (R00185, EC 2.7.1.20). Catalysed by adenosine kinase: ADK (118632252).
Adenosine <=> Adenine. Adenosine + Orthophosphate <=> Adenine + alpha-D-Ribose 1-phosphate (R01561, EC 2.4.2.1). Catalysed by purine-nucleoside phosphorylase: PNP; purine-nucleoside/S-methyl-5'-thioadenosine phosphorylase / adenosine deaminase: LACC1.
AMP <=> Adenine. AMP + Diphosphate <=> Adenine + 5-Phospho-alpha-D-ribose 1-diphosphate (R00190, EC 2.4.2.7). Catalysed by adenine phosphoribosyltransferase: APRT (118638994).
P1,P4-Bis(5'-adenosyl)tetraphosphate <=> ATP. P1,P4-Bis(5'-adenosyl)tetraphosphate + H2O <=> ATP + AMP (R00184, EC 3.6.1.17). Catalysed by bis(5'-nucleosidyl)-tetraphosphatase: NUDT2 (118629709).
ATP <=> AMP. ATP + H2O <=> AMP + Diphosphate (R00087, EC 3.6.1.9). Catalysed by ectonucleotide pyrophosphatase/phosphodiesterase family member 1/3: ENPP3, ENPP1.
ATP <=> 3',5'-Cyclic AMP. ATP <=> 3',5'-Cyclic AMP + Diphosphate (R00089, EC 4.6.1.1). Catalysed by adenylate cyclase 1: ADCY1; adenylate cyclase 2: ADCY2; adenylate cyclase 3: ADCY3; adenylate cyclase 4: ADCY4; adenylate cyclase 5: ADCY5; adenylate cyclase 6: ADCY6; adenylate cyclase 7: ADCY7; adenylate cyclase 8: ADCY8; adenylate cyclase 9: ADCY9; adenylate cyclase 10: 118621363, ADCY10.
3',5'-Cyclic AMP <=> AMP. 3',5'-Cyclic AMP + H2O <=> AMP (R00191, EC 3.1.4.17, 3.1.4.53). Catalysed by cAMP-specific phosphodiesterase 4: PDE4A (118615839), PDE4B (118627256), PDE4D (118641620), PDE4C (118643822); cGMP-inhibited 3',5'-cyclic phosphodiesterase B: PDE3B; dual 3',5'-cyclic-AMP and -GMP phosphodiesterase 11: PDE11A; calcium/calmodulin-dependent 3',5'-cyclic nucleotide phosphodiesterase: PDE1C, PDE1B, PDE1A; cGMP-dependent 3',5'-cyclic phosphodiesterase: PDE2A; high affinity cAMP-specific 3',5'-cyclic phosphodiesterase 7: PDE7B (118620762), PDE7A (118631547); high affinity cAMP-specific and IBMX-insensitive 3',5'-cyclic phosphodiesterase 8: PDE8A (118640912), PDE8B (118642234); cAMP and cAMP-inhibited cGMP 3',5'-cyclic phosphodiesterase 10: PDE10A; cGMP-inhibited 3',5'-cyclic phosphodiesterase A: PDE3A.
dATP <=> dADP. dATP + Pyruvate <=> dADP + Phosphoenolpyruvate (R01138, EC 2.7.1.40). Catalysed by pyruvate kinase: PKM, 118635934; pyruvate kinase isozymes R/L: PKLR.
dADP <=> dAMP. ATP + dAMP <=> ADP + dADP (R01547, EC 2.7.4.3). Catalysed by adenylate kinase: AK4, AK5, AK2, AK1, AK8, 118638410, AK7; adenylate kinase: 118617728, AK6; adenylate/nucleoside-diphosphate kinase: AK9.
dAMP <=> Deoxyadenosine. dAMP + H2O <=> Deoxyadenosine + Orthophosphate (R02088, EC 3.1.3.5, 3.1.3.89). Catalysed by 5'-nucleotidase: NT5C1A, NT5C1B, NT5C2, NT5C, NT5M; 5'-deoxynucleotidase: HDDC2; 5'-nucleotidase: NT5E.
Deoxyadenosine <=> Deoxyinosine. Deoxyadenosine + H2O <=> Deoxyinosine + Ammonia (R02556, EC 3.5.4.4). Catalysed by adenosine deaminase: ADA; adenosine deaminase CECR1: ADA2.
Deoxyadenosine <=> Adenine. Deoxyadenosine + Orthophosphate <=> Adenine + 2-Deoxy-D-ribose 1-phosphate (R02557, EC 2.4.2.1). Catalysed by purine-nucleoside phosphorylase: PNP.
dAMP <=> Deoxyadenosine. ATP + Deoxyadenosine <=> ADP + dAMP (R02089, EC 2.7.1.76). Catalysed by deoxycitidine/deoxyadenosine/deoxyguanosine kinase: DCK.
Sulfite <=> Sulfate. Sulfite + Oxygen + H2O <=> Sulfate + Hydrogen peroxide (R00533, EC 1.8.3.1). Catalysed by sulfite oxidase: SUOX (118623492), 118635945.
Hydrogen sulfide <=> S-Sulfanylglutathione. Hydrogen sulfide + Glutathione + Quinone <=> S-Sulfanylglutathione + Hydroquinone (R11929, EC 1.8.5.8). Catalysed by eukaryotic sulfide quinone oxidoreductase: SQOR (118629792).
S-Sulfanylglutathione <=> Sulfite. S-Sulfanylglutathione + Oxygen + H2O <=> Glutathione + Sulfite (R08678, EC 1.13.11.18). Catalysed by sulfur dioxygenase: ETHE1 (118639426).
Cob(I)yrinate a,c diamide <=> Adenosyl cobyrinate a,c diamide. Cob(I)yrinate a,c diamide + ATP <=> Adenosyl cobyrinate a,c diamide + Triphosphate (R05220, EC 2.5.1.17). Catalysed by cob(I)alamin adenosyltransferase: MMAB.
1-(5'-Phosphoribosyl)-5-amino-4-imidazolecarboxamide <=> 5-Amino-4-imidazolecarboxyamide. 1-(5'-Phosphoribosyl)-5-amino-4-imidazolecarboxamide + Diphosphate <=> 5-Amino-4-imidazolecarboxyamide + 5-Phospho-alpha-D-ribose 1-diphosphate (R04378, EC 2.4.2.7). Catalysed by adenine phosphoribosyltransferase: APRT.
Hypoxanthine <=> Deoxyinosine. Deoxyinosine + Orthophosphate <=> Hypoxanthine + 2-Deoxy-D-ribose 1-phosphate (R02748, EC 2.4.2.1). Catalysed by purine-nucleoside phosphorylase: PNP.
IMP <=> Hypoxanthine. IMP + Diphosphate <=> Hypoxanthine + 5-Phospho-alpha-D-ribose 1-diphosphate (R01132, EC 2.4.2.8). Catalysed by hypoxanthine phosphoribosyltransferase: 118634556, HPRT1.
IMP <=> GMP. IMP + Ammonia + NADP+ <=> GMP + NADPH + H+ (R01134, EC 1.7.1.7). Catalysed by GMP reductase: GMPR (118627083), GMPR2 (118627783).
Dimethylallyl diphosphate <=> tRNA containing 6-isopentenyladenosine. Dimethylallyl diphosphate + tRNA adenine <=> Diphosphate + tRNA containing 6-isopentenyladenosine (R01122, EC 2.5.1.75). Catalysed by tRNA dimethylallyltransferase: TRIT1 (118626485).
3-Methyl-2-oxobutanoic acid <=> [Dihydrolipoyllysine-residue (2-methylpropanoyl)transferase] S-(2-methylpropanoyl)dihydrolipoyllysine. 3-Methyl-2-oxobutanoic acid + Enzyme N6-(lipoyl)lysine <=> [Dihydrolipoyllysine-residue (2-methylpropanoyl)transferase] S-(2-methylpropanoyl)dihydrolipoyllysine + CO2 (R01701, EC 1.2.4.4). Catalysed by 2-oxoisovalerate dehydrogenase E1 component subunit alpha: BCKDHA; 2-oxoisovalerate dehydrogenase E1 component subunit beta: BCKDHB.
2-Oxobutanoate <=> 2-(alpha-Hydroxypropyl)thiamine diphosphate. 2-Oxobutanoate + Thiamin diphosphate <=> 2-(alpha-Hydroxypropyl)thiamine diphosphate + CO2 (R10996, EC 1.2.4.4). Catalysed by 2-oxoisovalerate dehydrogenase E1 component subunit alpha: BCKDHA; 2-oxoisovalerate dehydrogenase E1 component subunit beta: BCKDHB.
2-(alpha-Hydroxypropyl)thiamine diphosphate <=> Enzyme N6-(S-propyldihydrolipoyl)lysine. 2-(alpha-Hydroxypropyl)thiamine diphosphate + Enzyme N6-(lipoyl)lysine <=> Enzyme N6-(S-propyldihydrolipoyl)lysine + Thiamin diphosphate (R10997, EC 1.2.4.4). Catalysed by 2-oxoisovalerate dehydrogenase E1 component subunit alpha: BCKDHA; 2-oxoisovalerate dehydrogenase E1 component subunit beta: BCKDHB.
(S)-3-Methyl-2-oxopentanoic acid <=> [Dihydrolipoyllysine-residue (2-methylpropanoyl)transferase] S-(2-methylbutanoyl)dihydrolipoyllysine. (S)-3-Methyl-2-oxopentanoic acid + Enzyme N6-(lipoyl)lysine <=> [Dihydrolipoyllysine-residue (2-methylpropanoyl)transferase] S-(2-methylbutanoyl)dihydrolipoyllysine + CO2 (R04225, EC 1.2.4.4). Catalysed by 2-oxoisovalerate dehydrogenase E1 component subunit alpha: BCKDHA; 2-oxoisovalerate dehydrogenase E1 component subunit beta: BCKDHB.
(S)-2-Methylbutanoyl-CoA <=> [Dihydrolipoyllysine-residue (2-methylpropanoyl)transferase] S-(2-methylbutanoyl)dihydrolipoyllysine. (S)-2-Methylbutanoyl-CoA + Enzyme N6-(dihydrolipoyl)lysine <=> CoA + [Dihydrolipoyllysine-residue (2-methylpropanoyl)transferase] S-(2-methylbutanoyl)dihydrolipoyllysine (R03174, EC 2.3.1.168). Catalysed by 2-oxoisovalerate dehydrogenase E2 component (dihydrolipoyl transacylase): DBT.
D-Fructose <=> D-Fructose 6-phosphate. ATP + D-Fructose <=> ADP + D-Fructose 6-phosphate (R00760, EC 2.7.1.1). Catalysed by hexokinase: HK2, HKDC1, HK1, HK3.
D-Fructose <=> D-Fructose 1-phosphate. ATP + D-Fructose <=> ADP + D-Fructose 1-phosphate (R00866, EC 2.7.1.3). Catalysed by ketohexokinase: KHK (118630772).
D-Fructose 1-phosphate <=> Glycerone phosphate. D-Fructose 1-phosphate <=> Glycerone phosphate + D-Glyceraldehyde (R02568, EC 4.1.2.13). Catalysed by fructose-bisphosphate aldolase, class I: ALDOB, ALDOC, ALDOA.
alpha-D-Glucose <=> beta-D-Glucose (R01602, EC 5.1.3.3). Catalysed by aldose 1-epimerase: GALM.
beta-D-Glucose <=> beta-D-Glucose 6-phosphate. ATP + beta-D-Glucose <=> ADP + beta-D-Glucose 6-phosphate (R01600, EC 2.7.1.1, 2.7.1.2). Catalysed by hexokinase: HK2, HKDC1, HK1, HK3; glucokinase: GCK.
beta-D-Glucose <=> beta-D-Glucose 6-phosphate. beta-D-Glucose + ADP <=> beta-D-Glucose 6-phosphate + AMP (R09086, EC 2.7.1.147). Catalysed by ADP-dependent glucokinase: 118620149, ADPGK.
alpha-D-Glucose <=> Dextrin. Dextrin + H2O <=> D-Glucose + Dextrin (R01791, EC 3.2.1.10, 3.2.1.3). Catalysed by sucrase-isomaltase: SI (118617283); maltase-glucoamylase: MGAM2 (118619711), MGAM (118619753).
alpha-D-Glucose 6-phosphate <=> alpha-D-Glucose. alpha-D-Glucose 6-phosphate + H2O <=> alpha-D-Glucose + Orthophosphate (R01788, EC 3.1.3.9). Catalysed by glucose-6-phosphatase: G6PC2 (118625387), G6PC1 (118633799), G6PC3 (118634305).
(Man)1 (Ser/Thr)1 <=> (GlcNAc)1 (Man)1 (Ser/Thr)1. UDP-N-acetyl-D-glucosamine + G13027 <=> UDP + G13026 (R07619, EC 2.4.1.-). Catalysed by beta-1,2-N-acetylglucosaminyltransferase: POMGNT1 (118626500).
(GlcNAc)1 (Man)1 (Ser/Thr)1 <=> (GlcNAc)2 (Man)1 (Ser/Thr)1. UDP-N-acetyl-D-glucosamine + G13026 <=> UDP + G13028 (R07621, EC 2.4.1.-). Catalysed by mannosyl alpha-1,6-glycoprotein beta-1,6-N-acetyl-glucosaminyltransferase, isozyme B: MGAT5B.
CTP <=> CMP. CTP + H2O <=> CMP + Diphosphate (R00515, EC 3.6.1.9, 3.6.1.-). Catalysed by ectonucleotide pyrophosphatase/phosphodiesterase family member 1/3: ENPP3, ENPP1; putative bifunctional nucleoside triphosphate pyrophosphatase / methyltransferase: ASMTL (118636416).
CMP <=> Cytidine. CMP + H2O <=> Cytidine + Orthophosphate (R00511, EC 3.1.3.5, 3.1.3.91). Catalysed by 5'-nucleotidase: NT5C1A, NT5C1B, NT5C2, NT5C, NT5M; 5'-nucleotidase: NT5E; 7-methylguanosine nucleotidase: NT5C3A (118620258), NT5C3B (118634277).
Cytidine <=> Uridine. Cytidine + H2O <=> Uridine + Ammonia (R01878, EC 3.5.4.5). Catalysed by cytidine deaminase: CDA (118626483); cytidine deaminase: CDADC1 (118622636).
Malonate <=> Malonyl-CoA. ATP + Malonate + CoA <=> AMP + Diphosphate + Malonyl-CoA (R12300, EC 6.2.1.76, 6.2.1.-). Catalysed by malonyl-CoA/methylmalonyl-CoA synthetase: ACSF3.
CMP <=> Cytidine. ATP + Cytidine <=> ADP + CMP (R00513, EC 2.7.1.48). Catalysed by uridine kinase: 118616398, UCKL1 (118618622), UCK1 (118629636), UCK2 (118637016).
CMP <=> Cytidine. UTP + Cytidine <=> UDP + CMP (R00516). Catalysed by uridine kinase: 118616398, UCKL1, UCK1, UCK2.
CMP <=> Cytidine. GTP + Cytidine <=> GDP + CMP (R00517, EC 2.7.1.48). Catalysed by uridine kinase: 118616398, UCKL1, UCK1, UCK2.
CMP <=> Cytidine. dATP + Cytidine <=> dADP + CMP (R01548). Catalysed by uridine kinase: 118616398, UCKL1, UCK1, UCK2.
CMP <=> Cytidine. dGTP + Cytidine <=> dGDP + CMP (R02091). Catalysed by uridine kinase: 118616398, UCKL1, UCK1, UCK2.
CMP <=> Cytidine. dCTP + Cytidine <=> dCDP + CMP (R02371). Catalysed by uridine kinase: 118616398, UCKL1, UCK1, UCK2.
CMP <=> Cytidine. dUTP + Cytidine <=> dUDP + CMP (R02372). Catalysed by uridine kinase: 118616398, UCKL1, UCK1, UCK2.
CTP <=> CDP. CTP + H2O <=> CDP + Orthophosphate (R00569, EC 3.6.1.5). Catalysed by apyrase: ENTPD8, ENTPD1, ENTPD3.
CDP <=> CMP. ATP + CMP <=> ADP + CDP (R00512, EC 2.7.4.14). Catalysed by UMP-CMP kinase: CMPK1; UMP-CMP kinase 2, mitochondrial: CMPK2.
CDP <=> CMP. CDP + H2O <=> CMP + Orthophosphate (R00514, EC 3.6.1.5). Catalysed by apyrase: ENTPD8, ENTPD1, ENTPD3.
dCTP <=> dCMP. dCTP + H2O <=> dCMP + Diphosphate (R01668, EC 3.6.1.12). Catalysed by dCTP diphosphatase: 118642168, DCTPP1 (118642506).
UTP <=> UDP. UTP + H2O <=> UDP + Orthophosphate (R00159, EC 3.6.1.5). Catalysed by apyrase: ENTPD8, ENTPD1, ENTPD3.
dUDP <=> dUMP. ATP + dUMP <=> ADP + dUDP (R02098, EC 2.7.4.9). Catalysed by dTMP kinase: DTYMK.
dUMP <=> dCMP. dCMP + H2O <=> dUMP + Ammonia (R01663, EC 3.5.4.12). Catalysed by dCMP deaminase: DCTD (118622950).
L-Lysine + Biotin <=> Biocytin. Biocytin + H2O <=> Biotin + L-Lysine (R01077, EC 3.5.1.12). Catalysed by biotinidase: BTD (118633287).
D-Proline <=> 1-Pyrroline-2-carboxylate. D-Proline + Oxygen <=> 1-Pyrroline-2-carboxylate + Hydrogen peroxide (R02894, EC 1.4.3.3). Catalysed by D-amino-acid oxidase: DAO.
Cadaverine <=> 5-Aminopentanal. Cadaverine + H2O + Oxygen <=> 5-Aminopentanal + Ammonia + Hydrogen peroxide (R06740, EC 1.4.3.21). Catalysed by primary-amine oxidase: AOC3 (118633793), AOC2 (118633794), 118633795, 118634792.
(S)-2,3,4,5-Tetrahydropyridine-2-carboxylate <=> L-Pipecolate. L-Pipecolate + Oxygen <=> (S)-2,3,4,5-Tetrahydropyridine-2-carboxylate + Hydrogen peroxide (R02204, EC 1.5.3.7). Catalysed by sarcosine oxidase / L-pipecolate oxidase: PIPOX.
L-Serine <=> D-Serine (R00589, EC 5.1.1.18). Catalysed by serine racemase: SRR (118634415).
L-Serine <=> Dehydroalanine. L-Serine <=> Dehydroalanine + H2O (R00590, EC 4.3.1.17). Catalysed by L-serine/L-threonine ammonia-lyase: SDS, SDSL.
L-Serine <=> L-Cysteine. L-Serine + Hydrogen sulfide <=> L-Cysteine + H2O (R00891, EC 4.2.1.22). Catalysed by cystathionine beta-synthase: CBS.
L-Serine <=> 5,10-Methylenetetrahydromethanopterin. L-Serine + 5,6,7,8-Tetrahydromethanopterin <=> 5,10-Methylenetetrahydromethanopterin + Glycine + H2O (R09099, EC 2.1.2.1). Catalysed by glycine hydroxymethyltransferase: SHMT2, SHMT1.
Chitin <=> N-Acetyl-D-glucosamine. Chitin + H2O <=> N-Acetyl-D-glucosamine + Chitin (R01206, EC 3.2.1.14). Catalysed by chitinase: CHIT1 (118629686), CHIA (118637374).
N-Acetyl-D-glucosamine <=> N-Acetyl-D-mannosamine (R01207, EC 5.1.3.8). Catalysed by N-acylglucosamine 2-epimerase: RENBP (118635776).
